Path2Models BMID000000141092: Pentose and glucuronate interconversions
Organism: Escherichia coli (strain UTI89 / UPEC)
27 reactions and 44 genes.
The model assigns no subsystems; reactions are grouped by the KEGG pathway of their KEGG reaction, so a group may be only a fragment of its pathway. Arrows are two-way because the pipeline did not curate directions.

reaction | equation | compartment | EC | gene rule | PMID
D-Ribulose-5-phosphate 3-epimerase | D-xylulose 5-phosphate(2-) ⇌ D-ribulose 5-phosphate(2-) | intracellular | 5.1.3.1 | UTI89_C3884 or MetaCyc_GHPQ_3847_MONOMER | -
ATP:D-ribulose 5-phosphotransferase | H(+) + D-ribulose 5-phosphate(2-) + ADP ⇌ ATP + D-Ribulose | intracellular | 2.7.1.16, 2.7.1.47 | UTI89_C0068 | -
3-dehydro-L-gulonate-6-phosphate carboxy-lyase | H(+) + 3-dehydro-L-gulonate 6-phosphate ⇌ L-xylulose 5-phosphate(2-) + CO(2) | intracellular | 4.1.1.85 | UTI89_C4125 or UTI89_C4796 or MetaCyc_GHPQ_4087_MONOMER or MetaCyc_GHPQ_4749_MONOMER | -
L-ribulose-5-phosphate 3-epimerase | L-xylulose 5-phosphate(2-) ⇌ L-ribulose 5-phosphate(2-) | intracellular | 5.-.-.-, 5.1.3.1, 5.1.3.22 | UTI89_C4126 or UTI89_C4797 or MetaCyc_GHPQ_4088_MONOMER or MetaCyc_GHPQ_4750_MONOMER | -
ATP:L-ribulose 5-phosphotransferase | H(+) + ADP + L-ribulose 5-phosphate(2-) ⇌ L-Ribulose + ATP | intracellular | 2.7.1.16 | UTI89_C0068 | -
L-Arabinose aldose-ketose-isomerase | L-arabinopyranose ⇌ L-Ribulose | intracellular | 5.3.1.4 | UTI89_C0067 | -
L-ribulose-5-phosphate 4-epimerase | D-xylulose 5-phosphate(2-) ⇌ L-ribulose 5-phosphate(2-) | intracellular | 5.1.3.4 | UTI89_C0066 or UTI89_C4127 or UTI89_C4798 or MetaCyc_GHPQ_65_MONOMER or MetaCyc_GHPQ_4089_MONOMER or MetaCyc_GHPQ_4751_MONOMER | -
ATP:L-xylulose 5-phosphotransferase | H(+) + L-xylulose 5-phosphate(2-) + ADP ⇌ ATP + L-Xylulose | intracellular | 2.7.1.53 | UTI89_C4124 | -
ATP:L-xylulose 1-phosphotransferase | ATP + L-Xylulose ⇌ ADP + L-Xylulose 1-phosphate | intracellular | 2.7.1.5 | UTI89_C4487 | -
L-xylulose 1-phosphate glycolaldehyde-lyase (glycerone-phosphate-forming) | H(+) + glycolaldehyde + glycerone phosphate ⇌ L-Xylulose 1-phosphate | intracellular | 4.1.2.19 | UTI89_C4485 | -
ATP:3-dehydro-L-gulonate 6-phosphotransferase | H(+) + 3-dehydro-L-gulonate 6-phosphate + ADP ⇌ ATP + 3-dehydro-L-gulonate | intracellular | 2.7.1.53 | UTI89_C4124 | -
3-Dehydro-L-gulonate:NAD+ 2-oxidoreductase | H(+) + NADH(2-) + 2,3-diketogulonate ⇌ 3-dehydro-L-gulonate + NAD(+) | intracellular | 1.1.1.130 | UTI89_C4117 | -
3-Dehydro-L-gulonate:NADP+ 2-oxidoreductase | H(+) + NADPH + 2,3-diketogulonate ⇌ NADP(+) + 3-dehydro-L-gulonate | intracellular | 1.1.1.130 | UTI89_C4117 or MetaCyc_GHPQ_4079_MONOMER | -
UDP-glucose:NAD+ 6-oxidoreductase | H2O + UDP-D-glucose(2-) + 2 NAD(+) ⇌ 3 H(+) + 2 NADH(2-) + UDP-alpha-D-glucuronate(3-) | intracellular | 1.1.1.22 | UTI89_C2301 or MetaCyc_GHPQ_2283_MONOMER | -
D-Mannonate:NAD+ 5-oxidoreductase | H(+) + NADH(2-) + D-fructuronate ⇌ D-mannonate + NAD(+) | intracellular | 1.1.1.57 | UTI89_C5019 | -
D-mannonate hydro-lyase | H2O + 2-dehydro-3-deoxy-D-gluconate ⇌ D-mannonate | intracellular | 4.2.1.8 | UTI89_C5018 or MetaCyc_GHPQ_4970_MONOMER | -
D-Altronate:NAD+ 3-oxidoreductase | H(+) + NADH(2-) + D-Tagaturonate ⇌ D-altronate + NAD(+) | intracellular | 1.1.1.57, 1.1.1.58 | UTI89_C1740 | -
D-altronate hydro-lyase (2-dehydro-3-deoxy-D-gluconate-forming) | H2O + 2-dehydro-3-deoxy-D-gluconate ⇌ D-altronate | intracellular | 4.2.1.7 | UTI89_C3529 or MetaCyc_GHPQ_3504_MONOMER | -
2-Dehydro-3-deoxy-D-gluconate:NAD+ 5-oxidoreductase | H(+) + NADH(2-) + 3-deoxy-D-glycero-hexo-2,5-diulosonate ⇌ 2-dehydro-3-deoxy-D-gluconate + NAD(+) | intracellular | 1.1.1.125, 1.1.1.127 | UTI89_C3245 or MetaCyc_GHPQ_3220_MONOMER | -
beta-D-glucuronoside glucuronosohydrolase | acceptor beta-D-glucuronoside + H2O ⇌ D-glucopyranuronate + a primary alcohol | intracellular | 3.2.1.31 | UTI89_C1805 | -
D-glucuronate aldose-ketose-isomerase | D-glucopyranuronate ⇌ D-fructuronate | intracellular | 5.3.1.12 | UTI89_C3530 | -
ATP:D-xylulose 5-phosphotransferase | H(+) + D-xylulose 5-phosphate(2-) + ADP ⇌ ATP + D-Xylulose | intracellular | 2.7.1.17 | UTI89_C4105 | -
D-xylose aldose-ketose-isomerase | D-xylose ⇌ D-Xylulose | intracellular | 5.3.1.5 | UTI89_C4106 | -
UTP:alpha-D-glucose-1-phosphate uridylyltransferase | H(+) + diphosphate(3-) + UDP-D-glucose(2-) ⇌ H(+) + UTP (3-) + alpha-D-glucose 1-phosphate(2-) | intracellular | 2.7.7.9 | UTI89_C1432 or UTI89_C2314 or MetaCyc_GHPQ_1420_MONOMER or MetaCyc_GHPQ_2296_MONOMER | -
D-Galacturonate aldose-ketose-isomerase | D-Tagaturonate ⇌ alpha-D-galacturonate | intracellular | 5.3.1.12 | UTI89_C3530 | -
Pectin pectylhydrolase | H2O + a pectin ⇌ methanol + Pectate | intracellular | 3.1.1.11 | UTI89_C0770 | -
5-Dehydro-4-deoxy-D-glucuronate ketol-isomerase | 5-dehydro-4-deoxy-D-glucuronate ⇌ 3-deoxy-D-glycero-hexo-2,5-diulosonate | intracellular | 5.3.1.17 | UTI89_C3246 or MetaCyc_GHPQ_3221_MONOMER | -